Arabinogalactan biosynthesis - Mycobacterium - Streptomyces sp. CMC78
KEGG pathway stcm00572
Organism: Streptomyces sp. CMC78 (Prokaryotes > Bacteria > Actinomycetota > Streptomyces)
Projected from a reference pathway through KEGG orthologs, so not all of it need apply to this organism.
Only part of this genome's gene assignments is listed here.
Class: Metabolism > Glycan biosynthesis and metabolism

[Reactions]
Decaprenol phosphate + UDP-N-acetyl-D-glucosamine => GlcNAc-pyrophosphoryldecaprenol. UDP-N-acetyl-D-glucosamine + Decaprenol phosphate <=> UMP + GlcNAc-pyrophosphoryldecaprenol (R12075, EC 2.7.8.35). Catalysed by UDP-GlcNAc:undecaprenyl-phosphate/decaprenyl-phosphate GlcNAc-1-phosphate transferase: SCMC78_19800.
